Pathway: Biosynthesis of nucleotide sugars - Mixta theicola
KEGG pathway mthi01250
Organism: Mixta theicola (Prokaryotes > Bacteria > Enterobacteria > Mixta)
Genes are placed on KEGG's reference pathway by orthology. The organism may not use every step.
Class: Pathway map

UDP-MurNAc biosynthesis, Fru-6P => UDP-MurNAc (module M00995, complete in this genome):
1) D-Fructose 6-phosphate => D-Glucosamine 6-phosphate. L-Glutamine + D-Fructose 6-phosphate <=> L-Glutamate + D-Glucosamine 6-phosphate (R00768, EC 2.6.1.16). Catalysed by glutamine---fructose-6-phosphate transaminase (isomerizing): glmS_2 (C7M52_03568).
2) D-Glucosamine 6-phosphate => alpha-D-Glucosamine 1-phosphate. alpha-D-Glucosamine 1-phosphate <=> D-Glucosamine 6-phosphate (R02060, EC 5.4.2.10). Catalysed by phosphoglucosamine mutase: glmM (C7M52_02981).
3) alpha-D-Glucosamine 1-phosphate => N-Acetyl-alpha-D-glucosamine 1-phosphate. Acetyl-CoA + alpha-D-Glucosamine 1-phosphate <=> CoA + N-Acetyl-alpha-D-glucosamine 1-phosphate (R05332, EC 2.3.1.157). Catalysed by bifunctional UDP-N-acetylglucosamine pyrophosphorylase / glucosamine-1-phosphate N-acetyltransferase: glmU (C7M52_03569).
4) N-Acetyl-alpha-D-glucosamine 1-phosphate => UDP-N-acetyl-alpha-D-glucosamine. UTP + N-Acetyl-alpha-D-glucosamine 1-phosphate <=> Diphosphate + UDP-N-acetyl-alpha-D-glucosamine (R00416, EC 2.7.7.23). Catalysed by bifunctional UDP-N-acetylglucosamine pyrophosphorylase / glucosamine-1-phosphate N-acetyltransferase: glmU.
5) UDP-N-acetyl-alpha-D-glucosamine => UDP-N-acetyl-3-(1-carboxyvinyl)-D-glucosamine. Phosphoenolpyruvate + UDP-N-acetyl-alpha-D-glucosamine <=> UDP-N-acetyl-3-(1-carboxyvinyl)-D-glucosamine + Orthophosphate (R00660, EC 2.5.1.7). Catalysed by UDP-N-acetylglucosamine 1-carboxyvinyltransferase: murA (C7M52_02996).
6) UDP-N-acetyl-3-(1-carboxyvinyl)-D-glucosamine => UDP-N-acetylmuramate. UDP-N-acetylmuramate + NAD+ <=> UDP-N-acetyl-3-(1-carboxyvinyl)-D-glucosamine + NADH + H+ (R03191, EC 1.3.1.98). Catalysed by UDP-N-acetylmuramate dehydrogenase: murB (C7M52_03849). Alternatively: UDP-N-acetylmuramate + NADP+ <=> UDP-N-acetyl-3-(1-carboxyvinyl)-D-glucosamine + NADPH + H+ (R03192, EC 1.3.1.98). Catalysed by UDP-N-acetylmuramate dehydrogenase: murB.

ADP-LDmanHep biosynthesis, sedoheptulose-7P => ADP-LDmanHep (module M00064, complete in this genome):
1) Sedoheptulose 7-phosphate <=> D-glycero-beta-D-manno-Heptose 7-phosphate (R05645, EC 5.3.1.28). Catalysed by D-sedoheptulose 7-phosphate isomerase: gmhA (C7M52_02509).
2) D-glycero-beta-D-manno-Heptose 7-phosphate => D-glycero-beta-D-manno-Heptose 1,7-bisphosphate. ATP + D-glycero-beta-D-manno-Heptose 7-phosphate <=> ADP + D-glycero-beta-D-manno-Heptose 1,7-bisphosphate (R05646, EC 2.7.1.167). Catalysed by D-beta-D-heptose 7-phosphate kinase / D-beta-D-heptose 1-phosphate adenosyltransferase: hldE (C7M52_00097).
3) D-glycero-beta-D-manno-Heptose 1,7-bisphosphate => D-glycero-beta-D-manno-Heptose 1-phosphate. D-glycero-beta-D-manno-Heptose 1,7-bisphosphate + H2O <=> D-glycero-beta-D-manno-Heptose 1-phosphate + Orthophosphate (R05647, EC 3.1.3.82). Catalysed by D-glycero-D-manno-heptose 1,7-bisphosphate phosphatase: gmhB (C7M52_02558).
4) D-glycero-beta-D-manno-Heptose 1-phosphate => ADP-D-glycero-beta-D-manno-heptose. ATP + D-glycero-beta-D-manno-Heptose 1-phosphate <=> Diphosphate + ADP-D-glycero-beta-D-manno-heptose (R05644, EC 2.7.7.70). Catalysed by D-beta-D-heptose 7-phosphate kinase / D-beta-D-heptose 1-phosphate adenosyltransferase: hldE.
5) ADP-D-glycero-beta-D-manno-heptose <=> ADP-L-glycero-beta-D-manno-heptose (R05176, EC 5.1.3.20). Catalysed by ADP-L-glycero-D-manno-heptose 6-epimerase: hldD (C7M52_03658).

CMP-KDO biosynthesis, ribulose-5P => CMP-KDO (module M00063, complete in this genome):
1) D-Ribulose 5-phosphate => D-Arabinose 5-phosphate. D-Arabinose 5-phosphate <=> D-Ribulose 5-phosphate (R01530, EC 5.3.1.13). Catalysed by arabinose-5-phosphate isomerase: kdsD (C7M52_03004).
2) D-Arabinose 5-phosphate => 3-Deoxy-D-manno-octulosonate 8-phosphate. 3-Deoxy-D-manno-octulosonate 8-phosphate + Orthophosphate <=> Phosphoenolpyruvate + D-Arabinose 5-phosphate + H2O (R03254, EC 2.5.1.55). Catalysed by 2-dehydro-3-deoxyphosphooctonate aldolase (KDO 8-P synthase): kdsA (C7M52_01659).
3) 3-Deoxy-D-manno-octulosonate 8-phosphate => 3-Deoxy-D-manno-octulosonate. 3-Deoxy-D-manno-octulosonate 8-phosphate + H2O <=> 3-Deoxy-D-manno-octulosonate + Orthophosphate (R03350, EC 3.1.3.45). Catalysed by 3-deoxy-D-manno-octulosonate 8-phosphate phosphatase (KDO 8-P phosphatase): kdsC (C7M52_03005).
4) 3-Deoxy-D-manno-octulosonate => CMP-3-deoxy-D-manno-octulosonate. CTP + 3-Deoxy-D-manno-octulosonate <=> Diphosphate + CMP-3-deoxy-D-manno-octulosonate (R03351, EC 2.7.7.38). Catalysed by 3-deoxy-manno-octulosonate cytidylyltransferase (CMP-KDO synthetase): kdsB (C7M52_01993).

dTDP-L-Rha biosynthesis, Glc-1P => dTDP-L-Rha (module M00793, complete in this genome):
1) D-Glucose 1-phosphate => dTDP-glucose. dTTP + D-Glucose 1-phosphate <=> Diphosphate + dTDP-glucose (R02328, EC 2.7.7.24). Catalysed by glucose-1-phosphate thymidylyltransferase: rffH_1 (C7M52_01074), rffH_2 (C7M52_03786).
2) dTDP-glucose => dTDP-4-oxo-6-deoxy-D-glucose. dTDP-glucose <=> dTDP-4-oxo-6-deoxy-D-glucose + H2O (R06513, EC 4.2.1.46). Catalysed by dTDP-glucose 4,6-dehydratase: rffG (C7M52_03785).
3) dTDP-4-oxo-6-deoxy-D-glucose <=> dTDP-4-dehydro-beta-L-rhamnose (R06514, EC 5.1.3.13). Catalysed by dTDP-4-dehydrorhamnose 3,5-epimerase: rmlC (C7M52_01073).
4) dTDP-4-dehydro-beta-L-rhamnose => dTDP-L-rhamnose. dTDP-L-rhamnose + NADP+ <=> dTDP-4-dehydro-beta-L-rhamnose + NADPH + H+ (R02777, EC 1.1.1.133). Catalysed by dTDP-4-dehydrorhamnose reductase: rmlD (C7M52_01072).

dTDP-D-Fuc4NAc biosynthesis, Glc-1P => dTDP-D-Fuc4NAc (module M01025, complete in this genome):
1) D-Glucose 1-phosphate => dTDP-glucose. Reaction R02328 (rffH_1, rffH_2), as in step 1 of module M00793.
2) dTDP-glucose => dTDP-4-oxo-6-deoxy-D-glucose. Reaction R06513 (rffG), as in step 2 of module M00793.
3) dTDP-4-oxo-6-deoxy-D-glucose => dTDP-4-amino-4,6-dideoxy-D-galactose. dTDP-4-amino-4,6-dideoxy-D-galactose + 2-Oxoglutarate <=> dTDP-4-oxo-6-deoxy-D-glucose + L-Glutamate (R04438, EC 2.6.1.59). Catalysed by dTDP-4-amino-4,6-dideoxygalactose transaminase: wecE (C7M52_03788).
4) dTDP-4-amino-4,6-dideoxy-D-galactose => dTDP-4-acetamido-4,6-dideoxy-alpha-D-galactose. Acetyl-CoA + dTDP-4-amino-4,6-dideoxy-D-galactose <=> CoA + dTDP-4-acetamido-4,6-dideoxy-alpha-D-galactose (R10142, EC 2.3.1.210). Catalysed by dTDP-4-amino-4,6-dideoxy-D-galactose acyltransferase: wecD_2 (C7M52_03787).

UDP-Glc biosynthesis, Glc => UDP-Glc (module M00549, complete in this genome):
1) alpha-D-Glucose => alpha-D-Glucose 6-phosphate. ATP + alpha-D-Glucose <=> ADP + alpha-D-Glucose 6-phosphate (R01786, EC 2.7.1.2). Catalysed by glucokinase: glk (C7M52_00621).
2) alpha-D-Glucose 6-phosphate => D-Glucose 1-phosphate. D-Glucose 1-phosphate <=> alpha-D-Glucose 6-phosphate (R00959, EC 5.4.2.2). Catalysed by phosphoglucomutase: pgm (C7M52_02194).
3) D-Glucose 1-phosphate => UDP-glucose. UTP + D-Glucose 1-phosphate <=> Diphosphate + UDP-glucose (R00289, EC 2.7.7.9). Catalysed by UTP--glucose-1-phosphate uridylyltransferase: galF (C7M52_00929), galU (C7M52_01283).

UDP-Gal biosynthesis, Gal => UDP-Gal (module M00554, complete in this genome):
1) alpha-D-Galactose => alpha-D-Galactose 1-phosphate. ATP + alpha-D-Galactose <=> ADP + alpha-D-Galactose 1-phosphate (R01092, EC 2.7.1.6). Catalysed by galactokinase: galK (C7M52_02146).
2) alpha-D-Galactose 1-phosphate => UDP-alpha-D-galactose. UDP-glucose + alpha-D-Galactose 1-phosphate <=> D-Glucose 1-phosphate + UDP-alpha-D-galactose (R00955, EC 2.7.7.12). Catalysed by UDPglucose--hexose-1-phosphate uridylyltransferase: galT (C7M52_02145).

UDP-GlcA/GalA biosynthesis, UDP-Glc => UDP-GlcA => UDP-GalA (module M00999, complete in this genome):
1) UDP-glucose => UDP-glucuronate. UDP-glucose + H2O + 2 NAD+ <=> UDP-glucuronate + 2 NADH + 2 H+ (R00286, EC 1.1.1.22). Catalysed by UDPglucose 6-dehydrogenase: tuaD (C7M52_01284).
2) UDP-glucuronate <=> UDP-D-galacturonate (R01385, EC 5.1.3.6). Catalysed by UDP-glucuronate 4-epimerase: wbgU (C7M52_01285).

UDP-ManNAcA biosynthesis, UDP-GlcNAc => UDP-ManNAcA (module M01014, complete in this genome):
1) UDP-N-acetyl-alpha-D-glucosamine <=> UDP-N-acetyl-D-mannosamine (R00420, EC 5.1.3.14). Catalysed by UDP-N-acetylglucosamine 2-epimerase (non-hydrolysing): wecB (C7M52_03783).
2) UDP-N-acetyl-D-mannosamine => UDP-N-acetyl-D-mannosaminouronate. UDP-N-acetyl-D-mannosamine + 2 NAD+ + H2O <=> UDP-N-acetyl-D-mannosaminouronate + 2 NADH + 2 H+ (R03317, EC 1.1.1.336). Catalysed by UDP-N-acetyl-D-mannosaminuronic acid dehydrogenase: wecC (C7M52_03784).

UDP-Galf biosynthesis, UDP-Glc => UDP-Galf (module M01004, complete in this genome):
1) UDP-glucose <=> UDP-alpha-D-galactose (R00291, EC 5.1.3.2). Catalysed by UDP-glucose 4-epimerase: galE (C7M52_00930).
2) UDP-alpha-D-galactose <=> UDP-alpha-D-galactofuranose (R00505, EC 5.4.99.9). Catalysed by UDP-galactopyranose mutase: tuaH (C7M52_02416).

GDP-DDmanHep biosynthesis, sedoheptulose-7P => GDP-DDmanHep (module M01028, partly present):
1) Sedoheptulose 7-phosphate <=> D-glycero-alpha-D-manno-Heptose 7-phosphate (R09769, EC 5.3.1.28). Catalysed by D-sedoheptulose 7-phosphate isomerase: gmhA.
2) D-glycero-alpha-D-manno-Heptose 7-phosphate => D-glycero-alpha-D-manno-Heptose 1,7-bisphosphate. Reaction R09770. No gene is listed for this step.
3) D-glycero-alpha-D-manno-Heptose 1,7-bisphosphate => D-glycero-alpha-D-manno-Heptose 1-phosphate. D-glycero-alpha-D-manno-Heptose 1,7-bisphosphate + H2O <=> D-glycero-alpha-D-manno-Heptose 1-phosphate + Orthophosphate (R09771, EC 3.1.3.83). Catalysed by D-glycero-D-manno-heptose 1,7-bisphosphate phosphatase: gmhB.
4) D-glycero-alpha-D-manno-Heptose 1-phosphate => GDP-D-glycero-alpha-D-manno-heptose. Reaction R09772. No gene is listed for this step.

Further reactions:
* D-Fructose 6-phosphate <=> D-Mannose 6-phosphate. D-Mannose 6-phosphate <=> D-Fructose 6-phosphate (R00772, EC 5.3.1.8). Catalysed by mannose-6-phosphate isomerase: manA_2 (C7M52_01535).
* 1,6-Anhydro-N-acetyl-beta-muramate => N-Acetylmuramic acid 6-phosphate. ATP + 1,6-Anhydro-N-acetyl-beta-muramate + H2O <=> ADP + N-Acetylmuramic acid 6-phosphate (R12755, EC 2.7.1.170). Catalysed by anhydro-N-acetylmuramic acid kinase: anmK (C7M52_01565).
* D-Glucose 1-phosphate => ADP-glucose. ATP + D-Glucose 1-phosphate <=> Diphosphate + ADP-glucose (R00948, EC 2.7.7.27). Catalysed by glucose-1-phosphate adenylyltransferase: glgC (C7M52_03225).
* alpha-D-Glucose 6-phosphate <=> D-Fructose 6-phosphate (R13199, EC 5.3.1.9). Catalysed by glucose-6-phosphate isomerase: pgi (C7M52_03892).
* UDP-L-arabinose <=> UDP-L-arabinofuranose (R09009, EC 5.4.99.9). Catalysed by UDP-galactopyranose mutase: tuaH.
* D-Fructose => D-Fructose 6-phosphate. ATP + D-Fructose <=> ADP + D-Fructose 6-phosphate (R00760, EC 2.7.1.4). Catalysed by fructokinase: mak_1 (C7M52_02379), mak_2 (C7M52_03997).

Modules complete in this genome:
* CMP-KDO biosynthesis, ribulose-5P => CMP-KDO (M00063)
* ADP-LDmanHep biosynthesis, sedoheptulose-7P => ADP-LDmanHep (M00064)
* UDP-Glc biosynthesis, Glc => UDP-Glc (M00549)
* UDP-Gal biosynthesis, Gal => UDP-Gal (M00554)
* dTDP-L-Rha biosynthesis, Glc-1P => dTDP-L-Rha (M00793)
* UDP-GlcNAc biosynthesis, prokaryotes, Fru-6P => UDP-GlcNAc (M00909)
* UDP-MurNAc biosynthesis, Fru-6P => UDP-MurNAc (M00995)
* UDP-GlcA/GalA biosynthesis, UDP-Glc => UDP-GlcA => UDP-GalA (M00999)
* UDP-ManNAcA biosynthesis, UDP-GlcNAc => UDP-ManNAcA (M01014)
* UDP-Galf biosynthesis, UDP-Glc => UDP-Galf (M01004)
* dTDP-D-Fuc4NAc biosynthesis, Glc-1P => dTDP-D-Fuc4NAc (M01025)
